# Base excision repair - Burkholderia sp. MS455
KEGG pathway buv03410
Organism: Burkholderia sp. MS455 (Prokaryotes > Bacteria > Betaproteobacteria > Burkholderia)
The steps and any description are KEGG's general ones. This genome's genes are matched to them by orthology.
Only part of this genome's gene assignments is listed here.
Class: Genetic Information Processing > Replication and repair

Genes:
* xth (FPJ27_31010): exodeoxyribonuclease III [K01142; EC 3.1.11.2]
* xth (FPJ27_36280): exodeoxyribonuclease III [K01142; EC 3.1.11.2]
* FPJ27_20600: DNA-3-methyladenine glycosylase I [K01246; EC 3.2.2.20]
* ligA (FPJ27_30365): DNA ligase (NAD+) [K01972; EC 6.5.1.2]
* polA (FPJ27_08175): DNA polymerase I [K02335; EC 2.7.7.7]
* mutY (FPJ27_34545): A/G-specific adenine glycosylase [K03575; EC 3.2.2.31]
* recJ (FPJ27_30855): single-stranded-DNA-specific exonuclease [K07462; EC 3.1.-.-]
* mutM (FPJ27_34550): formamidopyrimidine-DNA glycosylase [K10563; EC 3.2.2.23, 4.2.99.18]
* nth (FPJ27_32080): endonuclease III [K10773; EC 3.2.2.-, 4.2.99.18]
